One subsystem of 16bestgem Thalassiosira pseudonana, a genome-scale metabolic model of Thalassiosira pseudonana: 4 reactions and 12 genes.

reaction | equation | compartment | EC | gene rule | PMID
dTDP-6-deoxy-L-mannose:NADP+ 4-oxidoreductase | NADP+ + dTDP-β-L-rhamnose ⇌ dTDP-4-dehydro-β-L-rhamnose + NADPH + H+ | cytosol | - | THAPSDRAFT_40788 | -
dtdp-glucose 4,6-dehydratase | dTDP-α-D-glucose → dTDP-4-dehydro-6-deoxy-α-D-glucopyranose + H2O | cytosol | - | (THAPSDRAFT_41045) or (THAPSDRAFT_40788) or (THAPSDRAFT_33316 and THAPSDRAFT_269320) or (THAPSDRAFT_41548) | -
dTDP-4-dehydro-6-deoxy-D-glucose 3,5-epimerase | dTDP-4-dehydro-6-deoxy-α-D-glucopyranose → dTDP-4-dehydro-β-L-rhamnose | cytosol | - | THAPSDRAFT_40788 | -
phosphoglucomutase | α-D-glucopyranose 1-phosphate ⇌ D-glucopyranose 6-phosphate | cytosol | - | (THAPSDRAFT_260958) or (THAPSDRAFT_270348) or (THAPSDRAFT_268621) or (THAPS_35231) or (THAPSDRAFT_262059) or (THAPS_263111) or (THAPSDRAFT_25753) | -

Genes: THAPSDRAFT_40788, THAPSDRAFT_41045, THAPSDRAFT_33316, THAPSDRAFT_269320, THAPSDRAFT_41548, THAPSDRAFT_260958, THAPSDRAFT_270348, THAPSDRAFT_268621, THAPS_35231, THAPSDRAFT_262059, THAPS_263111, THAPSDRAFT_25753

Subsystem: dTDP-L-rhamnose biosynthesis